# Cardiolipin Biosynthesis CL(i-13:0/i-14:0/i-17:0/i-17:0) (SMP0057748, PW058673)

Organism: Homo sapiens
Category: Disease

## Summary
Cardiolipin (CL) is an important component of the inner mitochondrial membrane where it constitutes about 20% of the total lipid composition. It is essential for the optimal function of numerous enzymes that are involved in mitochondrial energy metabolism. (Wikipedia) Cardiolipin biosynthesis occurs mainly in the mitochondria, but there also exists an alternative synthesis route for CDP-diacylglycerol that takes place in the endoplasmic reticulum. This second route may supplement this pathway. All membrane-localized enzymes are coloured dark green in the image. First, dihydroxyacetone phosphate (or glycerone phosphate) from glycolysis is used by the cytosolic enzyme glycerol-3-phosphate dehydrogenase [NAD(+)] to synthesize sn-glycerol 3-phosphate. Second, the mitochondrial outer membrane enzyme glycerol-3-phosphate acyltransferase esterifies an acyl-group to the sn-1 position of sn-glycerol 3-phosphate to form 1-acyl-sn-glycerol 3-phosphate (lysophosphatidic acid or LPA). Third, the enzyme 1-acyl-sn-glycerol-3-phosphate acyltransferase converts LPA into phosphatidic acid (PA or 1,2-diacyl-sn-glycerol 3-phosphate) by esterifying an acyl-group to the sn-2 position of the glycerol backbone. PA is then transferred to the inner mitochondrial membrane to continue cardiolipin synthesis. Fourth, magnesium-dependent phosphatidate cytidylyltransferase catalyzes the conversion of PA into CDP-diacylglycerol. Fifth, CDP-diacylglycerol--glycerol-3-phosphate 3-phosphatidyltransferase synthesizes phosphatidylglycerophosphate (PGP). Sixth, phosphatidylglycerophosphatase and protein-tyrosine phosphatase dephosphorylates PGP to form phosphatidylglycerol (PG). Last, cardiolipin synthase catalyzes the synthesis of cardiolipin by transferring a phosphatidyl group from a second CDP-diacylglycerol to PG. It requires a divalent metal cation cofactor. Newly synthesized cardiolipins undergo remodeling, a process carried out by the enzyme tafazzin. A mutated tafazzin gene disrupts this post-synthetic remodeling and causes Barth syndrome (BTHS), an X-linked human disease (PMID: 16973164). BTHS patients seem to lack acyl specificity and consequently, many potential cardiolipin species can exist (PMID: 16226238).

## Proteins
Phosphatidate cytidylyltransferase 2 (CDS2, O95674); Cardiolipin synthase (CRLS1, Q9UJA2); CDP-diacylglycerol--glycerol-3-phosphate 3-phosphatidyltransferase, mitochondrial (PGS1, Q32NB8); Glycerol-3-phosphate acyltransferase 1, mitochondrial (GPAM, Q9HCL2); Glycerol-3-phosphate dehydrogenase [NAD(+)], cytoplasmic (GPD1, P21695); Phosphatidylglycerophosphatase and protein-tyrosine phosphatase 1 (PTPMT1, Q8WUK0); 1-acyl-sn-glycerol-3-phosphate acyltransferase epsilon (AGPAT5, Q9NUQ2)

## Metabolites
CDP-DG(i-13:0/i-14:0); CDP-DG(i-17:0/i-17:0); CL(i-13:0/i-14:0/i-17:0/i-17:0); Coenzyme A; Cytidine monophosphate; Cytidine triphosphate; Dihydroxyacetone phosphate; Glycerol 3-phosphate; Hydrogen Ion; Isotetradecanoyl-CoA; Isotridecanoyl-CoA; LPA(i-13:0/0:0); NAD; NADH; PA(i-13:0/i-14:0); PG(i-13:0/i-14:0); PGP(i-13:0/i-14:0); Phosphate; Pyrophosphate; Water

## Reactions and transport
1. NADH + Dihydroxyacetone phosphate + Hydrogen Ion => NAD + Glycerol 3-phosphate; catalysed by Glycerol-3-phosphate dehydrogenase [NAD(+)], cytoplasmic (GPD1)
2. Isotridecanoyl-CoA + Glycerol 3-phosphate => Coenzyme A + LPA(i-13:0/0:0); catalysed by Glycerol-3-phosphate acyltransferase 1, mitochondrial (GPAM)
3. LPA(i-13:0/0:0) + Isotetradecanoyl-CoA => Coenzyme A + PA(i-13:0/i-14:0); catalysed by 1-acyl-sn-glycerol-3-phosphate acyltransferase epsilon (AGPAT5)
4. Cytidine triphosphate + PA(i-13:0/i-14:0) => CDP-DG(i-13:0/i-14:0) + Pyrophosphate; catalysed by Phosphatidate cytidylyltransferase 2 (CDS2); EC 2.7.7.41
5. CDP-DG(i-13:0/i-14:0) + Glycerol 3-phosphate => Cytidine monophosphate + PGP(i-13:0/i-14:0); catalysed by CDP-diacylglycerol--glycerol-3-phosphate 3-phosphatidyltransferase, mitochondrial (PGS1); EC 2.7.8.5
6. Water + PGP(i-13:0/i-14:0) => Phosphate + PG(i-13:0/i-14:0); catalysed by Phosphatidylglycerophosphatase and protein-tyrosine phosphatase 1 (PTPMT1)
7. CDP-DG(i-17:0/i-17:0) + PG(i-13:0/i-14:0) => Cytidine monophosphate + CL(i-13:0/i-14:0/i-17:0/i-17:0); catalysed by Cardiolipin synthase (CRLS1)

## Linked pathways
Glycolysis via Dihydroxyacetone phosphate

## References
PMID 16678169, PMID 21173190, PMID 22409430, PMID 18238778, PMID 16460752, PMID 24549054, PMID 7772607, PMID 14702039, PMID 17974005